One subsystem of Alcanivorax-pacificus (paromita98/RECONSTRUCTION-OF-GENOME-SCALE-METABOLIC-MODEL), a genome-scale metabolic model of Isoalcanivorax pacificus: 7 reactions and 4 genes.

reaction | equation | compartment | EC | gene rule | PMID
1,2-Ethanediol:NAD+ oxidoreductase | NAD + 1,2-Ethanediol <-> H+ + NADH + Glycolaldehyde | cytosol | 1.1.1.77 | - | -
Propane-1,2-diol:NAD+ oxidoreductase | NAD + 1,2-Propanediol <-> H+ + NADH + L-Lactaldehyde | cytosol | 1.1.1.77 | - | -
(S)-Propane-1,2-diol:NAD+ oxidoreductase | NAD + (2S)-propane-1,2-diol <-> H+ + NADH + L-Lactaldehyde | cytosol | 1.1.1.77 | - | -
(R)-Propane-1,2-diol:NAD+ oxidoreductase | NAD + (R)-1,2-Propanediol <-> H+ + NADH + D-Lactaldehyde | cytosol | 1.1.1.77 | - | -
(R)-Lactaldehyde:NAD+ 2-oxidoreductase | H2O + NAD + D-Lactaldehyde -> 2 H+ + NADH + D-Lactate | cytosol | 1.2.1.47 | NZ_CP004387_1_1313383_1312028 or NZ_CP004387_1_1556292_1557737 or NZ_CP004387_1_1605592_1607118 or NZ_CP004387_1_773321_771885 | -
(R)-Lactate:ferricytochrome-c 2-oxidoreductase | 2 Cytochrome c3+ + D-Lactate -> 2 H+ + Pyruvate + 2 Cytochrome c2+ | cytosol | 1.1.2.4 | - | -
(R)-Lactaldehyde:NAD+ oxidoreductase | NAD + D-Lactaldehyde <-> H+ + NADH + 2-Oxopropanal | cytosol | 1.1.1.78 | - | -

Subsystem: methylglyoxal degradation VI